A KEGG organism pathway
Organism: Trypanosoma brucei gambiense (Eukaryotes > Protists > Euglenozoa > Kinetoplasts)
The steps and any description are KEGG's general ones. This genome's genes are matched to them by orthology.

Reactions:
  3-Hydroxypropionyl-CoA <=> 3-Hydroxypropanoate. 3-Hydroxypropanoate + CoA <=> 3-Hydroxypropionyl-CoA + H2O (R03158, EC 3.1.2.4). Catalysed by 3-hydroxyisobutyryl-CoA hydrolase: TbgDal_XI18530.
  Malonyl-CoA => Acetyl-CoA. Malonyl-CoA <=> Acetyl-CoA + CO2 (R00233, EC 4.1.1.9). Catalysed by malonyl-CoA decarboxylase: TbgDal_VIII630.
  3-Aminopropanal => beta-Alanine. 3-Aminopropanal + NAD+ + H2O <=> beta-Alanine + NADH + H+ (R00904, EC 1.2.1.3). Catalysed by aldehyde dehydrogenase (NAD+): TbgDal_VI2840.
  4-Aminobutyraldehyde => 4-Aminobutanoate. 4-Aminobutyraldehyde + NAD+ + H2O <=> 4-Aminobutanoate + NADH + H+ (R02549, EC 1.2.1.3). Catalysed by aldehyde dehydrogenase (NAD+): TbgDal_VI2840.

Compounds on the reference map, across all species:
Acetyl-CoA; L-Aspartate; Malonyl-CoA; beta-Alanine; Propanoyl-CoA; Uracil; L-Histidine; 3-Oxopropanoate; Spermidine; 4-Aminobutanoate; Malonate; Carnosine; 5,6-Dihydrouracil; 4-Aminobutyraldehyde; Spermine; Propynoate; Pantothenate; Propenoyl-CoA; 1,3-Diaminopropane; 3-Hydroxypropanoate; N-Acetyl-beta-alanine; beta-Alanyl-N(pi)-methyl-L-histidine; beta-Alanyl-CoA; 3-Ureidopropionate; D-4'-Phosphopantothenate; Quinolinate; beta-Alanyl-L-arginine; beta-Alanyl-L-lysine; 3-Aminopropanal; 3-Hydroxypropionyl-CoA; beta-Nitropropanoate; 3-Aminopropiononitrile

This pathway is beta-Alanine metabolism - Trypanosoma brucei gambiense.
KEGG pathway tbg00410
Class: Metabolism > Metabolism of other amino acids

Related pathways:
  Fatty acid biosynthesis; Pyrimidine metabolism; Alanine, aspartate and glutamate metabolism; Arginine and proline metabolism; Propanoate metabolism; Pantothenate and CoA biosynthesis
